gapseq_com (YunliEricHsieh/IMIC): Reactions with no subsystem (part 59 of 102)
Organism: an organism or community that the file does not name
28846 reactions and 7829 genes.

- MNXM1104266 + MNXM731086 -> MNXM727276 + MNXM731107 in the cytosol_14. MNXR111482_c14, encoded by (HLV39_RS04230 or HLV39_RS05650 or HLV39_RS10110 or HLV39_RS09930 or HLV39_RS09985 or HLV39_RS10090 or HLV39_RS10300 or HLV39_RS11605 or HLV39_RS12770 or HLV39_RS12785) and HLV39_RS09560.
- MNXM3 + MNXM727276 + MNXM1212 -> MNXM1 + MNXM726805 + MNXM11 + MNXM728294 in the cytosol_14. MNXR146487_c14, encoded by HLV39_RS10765.
- MNXM1 + MNXM83 + MNXM1102546 -> MNXM11 + MNXM7283 in the cytosol_14. MNXR112247_c14, encoded by HLV39_RS15690.
- MNXM83 + MNXM7283 -> MNXM1 + MNXM11 + MNXM7286 in the cytosol_14. MNXR112248_c14, encoded by HLV39_RS00420 or HLV39_RS01365 or HLV39_RS08530 or HLV39_RS12500 or HLV39_RS13475 or HLV39_RS13930.
- MNXM1 + MNXM738702 + MNXM17203 -> MNXM5 + MNXM8527 in the cytosol_14. MNXR182036_c14, encoded by HLV39_RS14405.
- MNXM5 + MNXM728537 -> MNXM1 + MNXM738702 + MNXM728711 in the cytosol_14. MNXR135782_c14_r, encoded by HLV39_RS12730.
- MNXM1 + MNXM738702 + MNXM172 -> MNXM5 + MNXM728793 in the cytosol_14. MNXR145015_c14, encoded by HLV39_RS05050 and HLV39_RS05055 and HLV39_RS05060 and HLV39_RS05065 and HLV39_RS09080.
- MNXM5 + MNXM162372 -> MNXM1 + MNXM738702 + MNXM5961 in the cytosol_14. MNXR135784_c14_r, encoded by HLV39_RS13185 or HLV39_RS12980.
- MNXM1 + MNXM39 -> MNXM13 + MNXM1108018 in the cytosol_14. rxn90072_c14, no gene assigned.
- MNXM1 + MNXM10103 + MNXM735592 -> MNXM1104082 + MNXM735910 in the cytosol_14. rxn90079_c14, no gene assigned.
- MNXM1 + MNXM163192 + MNXM727182 -> MNXM1103837 + cpd90013 in the cytosol_14. rxn90080_c14, no gene assigned.
- MNXM1 + MNXM738702 + MNXM729383 -> MNXM5 + 2 MNXM490899 in the cytosol_14. MNXR100098_c14_r, encoded by HLV39_RS04300.
- MNXM490899 + MNXM736417 -> MNXM726277 in the cytosol_14. MNXR146810_c14, encoded by HLV39_RS03140 or HLV39_RS05785.
- MNXM8 + MNXM726277 -> MNXM1 + MNXM10 + MNXM741595 in the cytosol_14. MNXR146812_c14, encoded by HLV39_RS03140 or HLV39_RS05785.
- MNXM1 + MNXM1104266 + MNXM10 -> MNXM727276 + MNXM8 + MNXM75 in the cytosol_14. MNXR190509_c14_r, encoded by HLV39_RS03295.
- MNXM727276 + MNXM735308 -> MNXM1 + MNXM1104266 + MNXM1104318 in the cytosol_14. MNXR109642_c14, encoded by HLV39_RS02000 or HLV39_RS03925.
- MNXM1104266 + MNXM1104405 -> MNXM727276 + MNXM91783 in the cytosol_14. MNXR111520_c14, encoded by HLV39_RS05730 or HLV39_RS11975.
- MNXM3 + MNXM727276 + MNXM3318 -> MNXM11 + MNXM728294 + MNXM3070 in the cytosol_14. MNXR111059_c14, encoded by HLV39_RS05265.
- 2 MNXM1 + MNXM9 + MNXM728294 + MNXM1339 -> MNXM3 + H2O + MNXM741486 in the cytosol_14. MNXR146403_c14_r, encoded by HLV39_RS03045 and HLV39_RS03050.
- MNXM3 + MNXM1108206 + MNXM732471 -> 2 MNXM1 + MNXM11 + MNXM728294 + MNXM722743 in the cytosol_14. MNXR138060_c14, encoded by HLV39_RS00420 or HLV39_RS00495 or HLV39_RS01365 or HLV39_RS05430 or HLV39_RS08530 or HLV39_RS12500 or HLV39_RS13475 or HLV39_RS13930.
- MNXM3 + MNXM1 + MNXM2949 -> MNXM40333 + MNXM56896 in the cytosol_14. MNXR106406_c14_r, encoded by HLV39_RS08235.
- MNXM40333 + MNXM1103428 -> MNXM3 + MNXM1104559 in the cytosol_14. MNXR189751_c14_r, encoded by HLV39_RS04300.
- MNXM3 + MNXM1091982 -> MNXM40333 + MNXM9 + MNXM511 in the cytosol_14. MNXR153621_c14, encoded by HLV39_RS14470.
- MNXM40333 + MNXM286 -> MNXM3 + MNXM735047 in the cytosol_14. MNXR101940_c14_r, encoded by HLV39_RS00420 or HLV39_RS00495 or HLV39_RS01365 or HLV39_RS05430 or HLV39_RS08530 or HLV39_RS12500 or HLV39_RS13475 or HLV39_RS13930 or HLV39_RS14040.
- MNXM3 + MNXM602 -> MNXM1 + MNXM40333 + MNXM1265 in the cytosol_14. MNXR104379_c14, encoded by (HLV39_RS00885 and (HLV39_RS00625 or HLV39_RS00220 or HLV39_RS00340 or HLV39_RS00420 or HLV39_RS00495 or HLV39_RS01365 or HLV39_RS01460 or HLV39_RS04230 or HLV39_RS03115 or HLV39_RS04350 or HLV39_RS05045 or HLV39_RS05650 or HLV39_RS05430 or HLV39_RS06440 or HLV39_RS06605 or HLV39_RS08530 or HLV39_RS08920 or HLV39_RS08745 or HLV39_RS09070 or HLV39_RS10125 or HLV39_RS10110 or HLV39_RS09985 or HLV39_RS09990 or HLV39_RS10300 or HLV39_RS11605 or HLV39_RS12125 or HLV39_RS12785 or HLV39_RS12500 or HLV39_RS14070 or HLV39_RS13335 or HLV39_RS13475 or HLV39_RS13930 or HLV39_RS13935 or HLV39_RS13470 or HLV39_RS14310 or HLV39_RS15500 or HLV39_RS15580) and HLV39_RS04195 and (HLV39_RS03045 or HLV39_RS05950 or HLV39_RS08645 or HLV39_RS13180) and HLV39_RS05965 and HLV39_RS05580) or HLV39_RS08960.
- MNXM73 + MNXM1265 -> MNXM9 + MNXM1365 in the cytosol_14. MNXR103226_c14, encoded by HLV39_RS03665.
- MNXM1365 -> MNXM337 + MNXM9 in the cytosol_14. MNXR96709_c14, encoded by HLV39_RS13645.
- MNXM337 -> MNXM799 in the cytosol_14. MNXR100784_c14, encoded by HLV39_RS00640.
- MNXM337 + MNXM37 -> MNXM1 + MNXM23 + MNXM741173 + MNXM188 in the cytosol_14. MNXR95843_c14, encoded by HLV39_RS16100 or HLV39_RS14920.
- 2 MNXM1 + MNXM738702 + MNXM20 -> MNXM5 + H2O + MNXM770 in the cytosol_14. MNXR106443_c14_r, encoded by HLV39_RS01865 or HLV39_RS04755 or HLV39_RS04710 or HLV39_RS06440 or HLV39_RS08235.
- MNXM5 + MNXM728703 -> MNXM1 + MNXM738702 + MNXM5958 in the cytosol_14. MNXR135788_c14_r, encoded by HLV39_RS13185 or HLV39_RS12980.
- 2 MNXM1 + MNXM78362 -> MNXM726711 + MNXM1108136 in the cytosol_14. MNXR134211_c14_r, encoded by HLV39_RS00015.
- MNXM726711 + MNXM164684 -> 2 MNXM1 + MNXM53152 in the cytosol_14. MNXR114626_c14, encoded by HLV39_RS05815.
- MNXM1 + MNXM10 + MNXM20 + MNXM1106164 -> H2O + MNXM8 + MNXM735171 in the cytosol_14. MNXR188816_c14_r, encoded by HLV39_RS11665.
- H2O + MNXM8 + MNXM735171 -> MNXM1 + MNXM10 + MNXM741173 + MNXM741240 in the cytosol_14. MNXR146787_c14, encoded by HLV39_RS02575 or HLV39_RS04640 or HLV39_RS10545.
- MNXM1 + MNXM10 + MNXM75 -> MNXM8 + MNXM1108092 in the cytosol_14. MNXR95725_c14_r, encoded by HLV39_RS05655 or HLV39_RS13115.
- MNXM1108092 + MNXM723089 -> MNXM75 + MNXM13204 in the cytosol_14. MNXR173721_c14, encoded by HLV39_RS04350 or HLV39_RS05695.
- MNXM1 + MNXM738702 + MNXM75 -> MNXM5 + MNXM1108092 in the cytosol_14. MNXR95726_c14_r, encoded by HLV39_RS04835 or HLV39_RS07330.
- MNXM5 + MNXM1202 -> MNXM1 + MNXM738702 + MNXM726902 in the cytosol_14. MNXR145320_c14_r, encoded by HLV39_RS02500 or HLV39_RS10805.
- MNXM1 + MNXM10 + MNXM281 -> MNXM8 + MNXM1103936 in the cytosol_14. MNXR190916_c14_r, encoded by HLV39_RS00230.
- MNXM1103936 + MNXM1104518 -> MNXM1102376 + MNXM1103365 in the cytosol_14. MNXR190625_c14_r, encoded by (HLV39_RS04230 or HLV39_RS05650 or HLV39_RS10110 or HLV39_RS09930 or HLV39_RS09985 or HLV39_RS10090 or HLV39_RS10300 or HLV39_RS11605 or HLV39_RS12770 or HLV39_RS12785) and HLV39_RS09560.
- MNXM1 + MNXM737340 + MNXM1103365 -> MNXM1104647 in the cytosol_14. MNXR189171_c14_r, encoded by (HLV39_RS04235 or HLV39_RS09980 or HLV39_RS10095 or HLV39_RS11610) and HLV39_RS10290.
- MNXM1104647 -> MNXM1 + MNXM737340 + MNXM1103365 in the cytosol_14. MNXR189171_c14, encoded by (HLV39_RS00885 and (HLV39_RS00625 or HLV39_RS00220 or HLV39_RS00340 or HLV39_RS00420 or HLV39_RS00495 or HLV39_RS01365 or HLV39_RS01460 or HLV39_RS04230 or HLV39_RS03115 or HLV39_RS04350 or HLV39_RS05045 or HLV39_RS05650 or HLV39_RS05430 or HLV39_RS06440 or HLV39_RS06605 or HLV39_RS08530 or HLV39_RS08920 or HLV39_RS08745 or HLV39_RS09070 or HLV39_RS10125 or HLV39_RS10110 or HLV39_RS09985 or HLV39_RS09990 or HLV39_RS10300 or HLV39_RS11605 or HLV39_RS12125 or HLV39_RS12785 or HLV39_RS12500 or HLV39_RS14070 or HLV39_RS13335 or HLV39_RS13475 or HLV39_RS13930 or HLV39_RS13935 or HLV39_RS13470 or HLV39_RS14310 or HLV39_RS15500 or HLV39_RS15580) and HLV39_RS04195 and (HLV39_RS03045 or HLV39_RS05950 or HLV39_RS08645 or HLV39_RS13180) and HLV39_RS05965 and HLV39_RS05580) or HLV39_RS08960.
- MNXM1 + MNXM738702 + MNXM281 -> MNXM5 + MNXM1103936 in the cytosol_14. MNXR190914_c14_r, encoded by HLV39_RS00490.
- MNXM1 + MNXM1105928 + MNXM1103936 + MNXM257 -> MNXM1102150 + MNXM234 + MNXM1107623 in the cytosol_14. MNXR191201_c14_r, encoded by HLV39_RS14470.
- H2O + MNXM234 -> MNXM9 + MNXM492 in the cytosol_14. MNXR102028_c14, encoded by HLV39_RS05655 or HLV39_RS13115.
- MNXM9 + MNXM142 -> H2O + MNXM1334 in the cytosol_14. MNXR104846_c14_r, encoded by HLV39_RS08455.
- MNXM1334 + MNXM732923 -> MNXM9 + MNXM731932 in the cytosol_14. MNXR102639_c14, no gene assigned.
- H2O + MNXM731932 -> MNXM23 + MNXM729302 + MNXM733066 in the cytosol_14. MNXR104316_c14, encoded by HLV39_RS00420 or HLV39_RS00495 or HLV39_RS06690 or HLV39_RS08530 or HLV39_RS12500 or HLV39_RS13930.
- MNXM1 + MNXM26 + MNXM731932 -> MNXM732923 + MNXM731457 in the cytosol_14. MNXR134492_c14_r, encoded by HLV39_RS13650.
- MNXM732923 + MNXM731457 -> MNXM1 + MNXM26 + MNXM731932 in the cytosol_14. MNXR134492_c14, encoded by HLV39_RS01390 or HLV39_RS14055.
- MNXM1 + MNXM10 + MNXM435 -> MNXM8 + MNXM89612 in the cytosol_14. MNXR95709_c14_r, no gene assigned.
- MNXM1 + MNXM89612 + MNXM739620 -> H2O + MNXM733610 in the cytosol_14. MNXR147268_c14_r, encoded by HLV39_RS00420 or HLV39_RS01365 or HLV39_RS08530 or HLV39_RS12500 or HLV39_RS13475 or HLV39_RS13930.
- H2O + MNXM733610 -> MNXM1 + MNXM89612 + MNXM739620 in the cytosol_14. MNXR147268_c14, encoded by HLV39_RS08140.
- MNXM1 + MNXM738702 + MNXM435 -> MNXM5 + MNXM89612 in the cytosol_14. MNXR95711_c14_r, encoded by HLV39_RS00685.
- MNXM5 + H2O + MNXM3099 -> MNXM738702 + MNXM735438 + MNXM2035 in the cytosol_14. MNXR111821_c14_r, encoded by HLV39_RS16100 or HLV39_RS14920.
- MNXM738702 + MNXM735438 + MNXM2035 -> MNXM5 + H2O + MNXM3099 in the cytosol_14. MNXR111821_c14, encoded by HLV39_RS05990.
- MNXM735438 + 2 MNXM90 -> 2 H2O + 2 MNXM457 in the cytosol_14. MNXR132746_c14, encoded by HLV39_RS13795.
- H2O + MNXM8 + MNXM457 -> 2 MNXM1 + MNXM10 + MNXM289 in the cytosol_14. MNXR96237_c14, encoded by HLV39_RS00420 or HLV39_RS00495 or HLV39_RS01365 or HLV39_RS05430 or HLV39_RS06605 or HLV39_RS08530 or HLV39_RS12500 or HLV39_RS13475 or HLV39_RS13930.
- MNXM1 + MNXM10 + MNXM1104385 -> H2O + MNXM8 + MNXM1101868 in the cytosol_14. MNXR188253_c14_r, encoded by HLV39_RS01460 or HLV39_RS08920 or HLV39_RS07790 or HLV39_RS08565.
- MNXM1103553 + MNXM1108206 + MNXM1101868 -> 2 MNXM1 + MNXM9 + MNXM1103285 + MNXM1103622 in the cytosol_14. MNXR192666_c14, encoded by (HLV39_RS04230 or HLV39_RS05650 or HLV39_RS10110 or HLV39_RS09930 or HLV39_RS09985 or HLV39_RS10090 or HLV39_RS10300 or HLV39_RS11605 or HLV39_RS12770 or HLV39_RS12785) and HLV39_RS09560.
- MNXM1 + MNXM10 + MNXM1104300 -> MNXM727276 + MNXM8 + MNXM1017 in the cytosol_14. MNXR153111_c14_r, encoded by HLV39_RS07870.
- H2O + MNXM8 + MNXM1017 -> 2 MNXM1 + MNXM10 + MNXM458 in the cytosol_14. MNXR95755_c14, encoded by HLV39_RS09860.
- 2 MNXM1 + MNXM10 + MNXM164 -> H2O + MNXM8 + MNXM577 in the cytosol_14. MNXR105209_c14_r, encoded by HLV39_RS00420 or HLV39_RS00495 or HLV39_RS01365 or HLV39_RS05430 or HLV39_RS06605 or HLV39_RS08530 or HLV39_RS12500 or HLV39_RS13475 or HLV39_RS13930.
- H2O + MNXM8 + MNXM734590 -> 2 MNXM1 + MNXM10 + MNXM222 in the cytosol_14. MNXR100060_c14, encoded by HLV39_RS01705.
- 2 MNXM1 + MNXM10 + MNXM222 -> H2O + MNXM8 + MNXM734590 in the cytosol_14. MNXR100060_c14_r, encoded by HLV39_RS07990.
- MNXM8 + MNXM732052 -> MNXM1 + MNXM10 + MNXM392 in the cytosol_14. MNXR100325_c14, no gene assigned.
- MNXM1 + MNXM10 + MNXM392 -> MNXM8 + MNXM732052 in the cytosol_14. MNXR100325_c14_r, encoded by HLV39_RS05600.
- H2O + MNXM8 + MNXM371 -> 2 MNXM1 + MNXM10 + MNXM217 in the cytosol_14. MNXR96365_c14, encoded by HLV39_RS07445.
- 2 MNXM1 + MNXM10 + MNXM217 -> H2O + MNXM8 + MNXM371 in the cytosol_14. MNXR96365_c14_r, encoded by HLV39_RS15690.
- MNXM1 + MNXM10 + MNXM371 -> MNXM8 + MNXM562 in the cytosol_14. MNXR96362_c14_r, encoded by HLV39_RS12580.
- MNXM8 + MNXM562 -> MNXM1 + MNXM10 + MNXM371 in the cytosol_14. MNXR96362_c14, encoded by HLV39_RS04345.
- MNXM1 + MNXM10 + MNXM541 -> MNXM8 + MNXM727604 in the cytosol_14. MNXR102527_c14_r, encoded by HLV39_RS03810 or HLV39_RS04175 or HLV39_RS03465.
- MNXM8 + MNXM727604 -> MNXM1 + MNXM10 + MNXM541 in the cytosol_14. MNXR102527_c14, encoded by HLV39_RS03395.
- MNXM1 + MNXM10 + MNXM1709 -> MNXM8 + MNXM440 in the cytosol_14. MNXR138245_c14_r, encoded by HLV39_RS16100 or HLV39_RS14920.
- MNXM8 + MNXM440 -> MNXM1 + MNXM10 + MNXM1709 in the cytosol_14. MNXR138245_c14, encoded by HLV39_RS05110 or HLV39_RS10175.
- MNXM1 + MNXM10 + MNXM244 -> MNXM8 + MNXM872 in the cytosol_14. MNXR94902_c14_r, encoded by HLV39_RS06160.
- MNXM8 + MNXM872 -> MNXM1 + MNXM10 + MNXM244 in the cytosol_14. MNXR94902_c14, encoded by HLV39_RS04185.
- 2 MNXM1 + MNXM10 + MNXM1407 -> H2O + MNXM8 + MNXM258 in the cytosol_14. MNXR97842_c14_r, encoded by HLV39_RS00185.
- H2O + MNXM8 + MNXM258 -> 2 MNXM1 + MNXM10 + MNXM1407 in the cytosol_14. MNXR97842_c14, encoded by HLV39_RS03570.
- MNXM1 + MNXM10 + MNXM1103802 -> MNXM8 + MNXM1105912 in the cytosol_14. MNXR189650_c14_r, encoded by HLV39_RS15690.
- H2O + MNXM8 + MNXM732880 -> 2 MNXM1 + MNXM10 + MNXM731835 in the cytosol_14. MNXR101018_c14, encoded by HLV39_RS13795.
- MNXM1 + MNXM10 + MNXM305 -> MNXM8 + MNXM1105919 in the cytosol_14. MNXR145204_c14_r, encoded by HLV39_RS14540.
- MNXM8 + MNXM737312 -> MNXM10 + MNXM13 + MNXM153 in the cytosol_14. MNXR146103_c14, encoded by HLV39_RS16100 or HLV39_RS14920.
- 2 MNXM1 + MNXM10 + MNXM1107683 -> H2O + MNXM8 + MNXM1105990 in the cytosol_14. MNXR146215_c14_r, encoded by HLV39_RS03775.
- H2O + MNXM8 + MNXM1105990 -> 2 MNXM1 + MNXM10 + MNXM1107683 in the cytosol_14. MNXR146215_c14, encoded by HLV39_RS05655 or HLV39_RS13115.
- MNXM1 + MNXM10 + MNXM1105990 -> MNXM8 + MNXM1102094 in the cytosol_14. MNXR189842_c14_r, encoded by HLV39_RS04345.
- MNXM8 + MNXM1102094 -> MNXM1 + MNXM10 + MNXM1105990 in the cytosol_14. MNXR189842_c14, encoded by HLV39_RS03095.
- MNXM1 + MNXM10 + MNXM617 -> MNXM8 + MNXM281 in the cytosol_14. MNXR97399_c14_r, encoded by HLV39_RS14470.
- H2O + MNXM8 + MNXM909 -> 2 MNXM1 + MNXM10 + MNXM731834 in the cytosol_14. MNXR101019_c14, encoded by HLV39_RS00825 or HLV39_RS03145.
- MNXM1 + MNXM10 + MNXM741173 + MNXM741240 -> H2O + MNXM8 + MNXM735171 in the cytosol_14. MNXR146787_c14_r, encoded by HLV39_RS01865 or HLV39_RS03115 or HLV39_RS08745 or HLV39_RS13335.
- MNXM8 + MNXM733896 -> MNXM1 + MNXM10 + MNXM734122 in the cytosol_14. MNXR145252_c14, encoded by HLV39_RS11310.
- MNXM1 + MNXM10 + MNXM734122 -> MNXM8 + MNXM733896 in the cytosol_14. MNXR145252_c14_r, encoded by HLV39_RS15690.
- H2O + MNXM8 + MNXM473 -> MNXM1 + MNXM10 + MNXM737266 in the cytosol_14. MNXR152947_c14, encoded by HLV39_RS05440.
- MNXM1 + MNXM10 + MNXM737266 -> H2O + MNXM8 + MNXM473 in the cytosol_14. MNXR152947_c14_r, encoded by HLV39_RS00420 or HLV39_RS00495 or HLV39_RS01365 or HLV39_RS05430 or HLV39_RS06605 or HLV39_RS08530 or HLV39_RS12500 or HLV39_RS13475 or HLV39_RS13930 or HLV39_RS14040.
- MNXM1 + MNXM10 + MNXM473 -> MNXM8 + MNXM2476 in the cytosol_14. MNXR95722_c14_r, no gene assigned.
- MNXM8 + MNXM2476 -> MNXM1 + MNXM10 + MNXM473 in the cytosol_14. MNXR95722_c14, encoded by HLV39_RS02765 or HLV39_RS09780.
- 2 MNXM1 + MNXM10 + MNXM850 -> H2O + MNXM8 + MNXM4270 in the cytosol_14. MNXR105348_c14_r, encoded by HLV39_RS00420 or HLV39_RS00495 or HLV39_RS01365 or HLV39_RS05430 or HLV39_RS06605 or HLV39_RS08530 or HLV39_RS12500 or HLV39_RS13475 or HLV39_RS13930 or HLV39_RS14040.
- H2O + MNXM8 + MNXM4270 -> 2 MNXM1 + MNXM10 + MNXM850 in the cytosol_14. MNXR105348_c14, encoded by HLV39_RS08395.
- 2 MNXM1 + MNXM10 + MNXM383 -> H2O + MNXM8 + MNXM518 in the cytosol_14. MNXR95744_c14_r, encoded by HLV39_RS07990.
- H2O + MNXM8 + MNXM518 -> 2 MNXM1 + MNXM10 + MNXM383 in the cytosol_14. MNXR95744_c14, encoded by HLV39_RS14070.
- 2 MNXM1 + MNXM10 + MNXM735208 -> H2O + MNXM8 + MNXM479 in the cytosol_14. MNXR95004_c14_r, encoded by HLV39_RS07490.
- H2O + MNXM8 + MNXM479 -> 2 MNXM1 + MNXM10 + MNXM735208 in the cytosol_14. MNXR95004_c14, encoded by HLV39_RS13000.
- 2 MNXM1 + MNXM10 + MNXM730246 -> H2O + MNXM8 + MNXM726701 in the cytosol_14. MNXR151464_c14_r, encoded by HLV39_RS04640.
- H2O + MNXM726701 -> MNXM1 + MNXM39 + MNXM1107795 in the cytosol_14. MNXR145228_c14, encoded by HLV39_RS01865 or HLV39_RS04755 or HLV39_RS04710 or HLV39_RS06440 or HLV39_RS08235 or HLV39_RS14540.
- 2 MNXM1 + MNXM738702 + MNXM164 -> MNXM5 + H2O + MNXM577 in the cytosol_14. MNXR106904_c14_r, encoded by HLV39_RS01090.
- MNXM1 + MNXM738702 + MNXM392 -> MNXM5 + MNXM732052 in the cytosol_14. MNXR100336_c14_r, encoded by HLV39_RS00920.
- 2 MNXM1 + MNXM738702 + MNXM217 -> MNXM5 + H2O + MNXM371 in the cytosol_14. MNXR106982_c14_r, encoded by HLV39_RS13470.
- MNXM371 + MNXM727657 -> MNXM1106179 in the cytosol_14. MNXR107164_c14_r, encoded by HLV39_RS01700 or HLV39_RS11680.
- MNXM1106179 -> MNXM371 + MNXM727657 in the cytosol_14. MNXR107164_c14, encoded by HLV39_RS08380.
- MNXM727657 + MNXM736420 -> MNXM728224 in the cytosol_14. MNXR147845_c14_r, encoded by HLV39_RS12530 and HLV39_RS12525.
- MNXM728224 -> MNXM727657 + MNXM736420 in the cytosol_14. MNXR147845_c14, encoded by HLV39_RS11355 and HLV39_RS11360.
- MNXM1 + MNXM465 -> H2O + MNXM252 in the cytosol_14. MNXR97428_c14_r, encoded by HLV39_RS11930.
- H2O + MNXM252 -> MNXM1 + MNXM465 in the cytosol_14. MNXR97428_c14, encoded by HLV39_RS01040 or HLV39_RS13785.
- MNXM1 + MNXM738702 + MNXM734122 -> MNXM5 + MNXM733896 in the cytosol_14. MNXR191429_c14_r, encoded by HLV39_RS14470.
- MNXM1 + MNXM738702 + MNXM611 -> MNXM5 + MNXM602 in the cytosol_14. MNXR104378_c14_r, encoded by HLV39_RS00060 or HLV39_RS04180 or HLV39_RS06565.
- MNXM1 + MNXM738702 + MNXM737266 -> MNXM5 + H2O + MNXM473 in the cytosol_14. MNXR152945_c14_r, encoded by HLV39_RS04640.
- 2 MNXM1 + MNXM738702 + MNXM289 -> MNXM5 + H2O + MNXM457 in the cytosol_14. MNXR96238_c14_r, encoded by HLV39_RS00420 or HLV39_RS00495 or HLV39_RS05430 or HLV39_RS08530 or HLV39_RS12500 or HLV39_RS13475 or HLV39_RS13930.
- H2O + MNXM735438 + MNXM457 -> MNXM1 + MNXM732620 + MNXM289 in the cytosol_14. MNXR111779_c14, encoded by HLV39_RS03925.
- MNXM1 + MNXM738702 + MNXM518 -> MNXM5 + MNXM1686 in the cytosol_14. MNXR107662_c14_r, encoded by HLV39_RS13170.
- 2 MNXM1 + MNXM738702 + MNXM735208 -> MNXM5 + H2O + MNXM479 in the cytosol_14. MNXR95016_c14_r, encoded by HLV39_RS08510 or HLV39_RS10280.
- MNXM1 + MNXM10 + MNXM479 -> MNXM8 + MNXM4964 in the cytosol_14. MNXR108795_c14_r, encoded by HLV39_RS00045 or HLV39_RS11480.
- MNXM8 + MNXM4964 -> MNXM1 + MNXM10 + MNXM479 in the cytosol_14. MNXR108795_c14, encoded by HLV39_RS03225.
- 2 MNXM1 + MNXM10 + MNXM2422 -> H2O + MNXM8 + MNXM2716 in the cytosol_14. MNXR107839_c14_r, encoded by HLV39_RS13770.
- H2O + MNXM8 + MNXM2716 -> 2 MNXM1 + MNXM10 + MNXM2422 in the cytosol_14. MNXR107839_c14, encoded by HLV39_RS05110.
- 2 MNXM1 + MNXM10 + MNXM730078 -> H2O + MNXM8 + MNXM1593 in the cytosol_14. MNXR107840_c14_r, no gene assigned.
- H2O + MNXM8 + MNXM1593 -> 2 MNXM1 + MNXM10 + MNXM730078 in the cytosol_14. MNXR107840_c14, encoded by HLV39_RS08510 or HLV39_RS10280.
- MNXM1 + MNXM10 + MNXM735455 -> MNXM8 + MNXM1281 in the cytosol_14. MNXR147964_c14_r, encoded by HLV39_RS03140 or HLV39_RS05785.
- MNXM8 + MNXM1281 -> MNXM1 + MNXM10 + MNXM735455 in the cytosol_14. MNXR147964_c14, encoded by HLV39_RS07785.
- MNXM1 + MNXM10 + MNXM1526 -> MNXM8 + MNXM2861 in the cytosol_14. MNXR94691_c14_r, encoded by HLV39_RS00420 or HLV39_RS00495 or HLV39_RS05430 or HLV39_RS08530 or HLV39_RS12500 or HLV39_RS13475 or HLV39_RS13930.
- MNXM8 + MNXM2861 -> MNXM1 + MNXM10 + MNXM1526 in the cytosol_14. MNXR94691_c14, encoded by HLV39_RS01885 or HLV39_RS01880.
- 2 MNXM1 + MNXM10 + MNXM1312 -> H2O + MNXM8 + MNXM1895 in the cytosol_14. MNXR100083_c14_r, encoded by HLV39_RS04230 or HLV39_RS05650 or HLV39_RS10110 or HLV39_RS09930 or HLV39_RS09985 or HLV39_RS10090 or HLV39_RS10300 or HLV39_RS11605 or HLV39_RS12770 or HLV39_RS12785.
- H2O + MNXM8 + MNXM1895 -> 2 MNXM1 + MNXM10 + MNXM1312 in the cytosol_14. MNXR100083_c14, encoded by HLV39_RS15595.
- 2 MNXM1 + MNXM10 + MNXM738927 -> H2O + MNXM8 + MNXM940 in the cytosol_14. MNXR104876_c14_r, encoded by HLV39_RS07035.
- H2O + MNXM8 + MNXM726701 -> 2 MNXM1 + MNXM10 + MNXM730246 in the cytosol_14. MNXR151464_c14, encoded by HLV39_RS08530 or HLV39_RS13930.
- 2 MNXM1 + MNXM10 + MNXM645 -> H2O + MNXM8 + MNXM1401 in the cytosol_14. MNXR94831_c14_r, encoded by HLV39_RS03075.
- H2O + MNXM8 + MNXM1401 -> 2 MNXM1 + MNXM10 + MNXM645 in the cytosol_14. MNXR94831_c14, encoded by HLV39_RS01390 or HLV39_RS14055.
- 2 MNXM1 + MNXM10 + MNXM1572 -> H2O + MNXM8 + MNXM305 in the cytosol_14. MNXR105358_c14_r, encoded by HLV39_RS00550.
- H2O + MNXM8 + MNXM305 -> 2 MNXM1 + MNXM10 + MNXM1572 in the cytosol_14. MNXR105358_c14, encoded by HLV39_RS01920.
- 3 MNXM1 + MNXM10 + MNXM726803 -> H2O + MNXM8 + MNXM730595 in the cytosol_14. MNXR151083_c14_r, encoded by HLV39_RS00420 or HLV39_RS00495 or HLV39_RS01365 or HLV39_RS05430 or HLV39_RS06605 or HLV39_RS08530 or HLV39_RS12500 or HLV39_RS13475 or HLV39_RS13930 or HLV39_RS14040.
- H2O + MNXM8 + MNXM730595 -> 3 MNXM1 + MNXM10 + MNXM726803 in the cytosol_14. MNXR151083_c14, encoded by HLV39_RS03045 and HLV39_RS03050.
- MNXM1 + MNXM10 + MNXM1929 -> MNXM8 + MNXM3040 in the cytosol_14. MNXR108543_c14_r, encoded by HLV39_RS04235 or HLV39_RS09980 or HLV39_RS10095 or HLV39_RS11610.
- MNXM8 + MNXM3040 -> MNXM1 + MNXM10 + MNXM1929 in the cytosol_14. MNXR108543_c14, encoded by (HLV39_RS00885 and (HLV39_RS00625 or HLV39_RS00220 or HLV39_RS00340 or HLV39_RS00420 or HLV39_RS00495 or HLV39_RS01365 or HLV39_RS01460 or HLV39_RS04230 or HLV39_RS03115 or HLV39_RS04350 or HLV39_RS05045 or HLV39_RS05650 or HLV39_RS05430 or HLV39_RS06440 or HLV39_RS06605 or HLV39_RS08530 or HLV39_RS08920 or HLV39_RS08745 or HLV39_RS09070 or HLV39_RS10125 or HLV39_RS10110 or HLV39_RS09985 or HLV39_RS09990 or HLV39_RS10300 or HLV39_RS11605 or HLV39_RS12125 or HLV39_RS12785 or HLV39_RS12500 or HLV39_RS14070 or HLV39_RS13335 or HLV39_RS13475 or HLV39_RS13930 or HLV39_RS13935 or HLV39_RS13470 or HLV39_RS14310 or HLV39_RS15500 or HLV39_RS15580) and HLV39_RS04195 and (HLV39_RS03045 or HLV39_RS05950 or HLV39_RS08645 or HLV39_RS13180) and HLV39_RS05965 and HLV39_RS05580) or HLV39_RS08960.
- MNXM1 + MNXM10 + MNXM2149 -> MNXM8 + MNXM731537 in the cytosol_14. MNXR148468_c14_r, encoded by HLV39_RS04975.
- MNXM8 + MNXM731537 -> MNXM1 + MNXM10 + MNXM2149 in the cytosol_14. MNXR148468_c14, encoded by HLV39_RS09880.
- MNXM1 + MNXM10 + MNXM3482 -> MNXM8 + MNXM3460 in the cytosol_14. MNXR97263_c14_r, encoded by HLV39_RS08245.
- MNXM8 + MNXM3460 -> MNXM1 + MNXM10 + MNXM3482 in the cytosol_14. MNXR97263_c14, no gene assigned.
- 2 MNXM1 + MNXM10 + MNXM728089 -> H2O + MNXM8 + MNXM1745 in the cytosol_14. MNXR152949_c14_r, encoded by HLV39_RS00045.
- H2O + MNXM8 + MNXM1745 -> 2 MNXM1 + MNXM10 + MNXM728089 in the cytosol_14. MNXR152949_c14, encoded by HLV39_RS11480.
- MNXM1 + MNXM10 + MNXM1104585 -> MNXM8 + MNXM1104693 in the cytosol_14. MNXR188214_c14_r, encoded by HLV39_RS01460 or HLV39_RS08920 or HLV39_RS07790.
- MNXM8 + MNXM1104693 -> MNXM1 + MNXM10 + MNXM1104585 in the cytosol_14. MNXR188214_c14, encoded by HLV39_RS14470.
- MNXM1 + MNXM10 + MNXM1514 -> MNXM8 + MNXM1407 in the cytosol_14. MNXR102495_c14_r, encoded by HLV39_RS00420 or HLV39_RS00495 or HLV39_RS06690 or HLV39_RS08530 or HLV39_RS12500 or HLV39_RS13930.
- MNXM8 + MNXM1407 -> MNXM1 + MNXM10 + MNXM1514 in the cytosol_14. MNXR102495_c14, encoded by HLV39_RS14840.
- 2 MNXM1 + MNXM10 + MNXM727084 -> H2O + MNXM8 + MNXM1107920 in the cytosol_14. MNXR152688_c14_r, encoded by HLV39_RS13040.
- H2O + MNXM8 + MNXM1107920 -> 2 MNXM1 + MNXM10 + MNXM727084 in the cytosol_14. MNXR152688_c14, encoded by HLV39_RS05570 and HLV39_RS05580.
- MNXM1 + MNXM10 + MNXM1602 -> MNXM8 + MNXM741109 in the cytosol_14. MNXR100878_c14_r, encoded by (HLV39_RS12760 or HLV39_RS15705) and HLV39_RS15710.
- MNXM741109 -> H2O + MNXM1706 in the cytosol_14. MNXR100827_c14, encoded by (HLV39_RS04235 or HLV39_RS09980 or HLV39_RS10095 or HLV39_RS11610) and HLV39_RS10280.
- H2O + MNXM1706 -> MNXM730929 in the cytosol_14. MNXR100826_c14_r, encoded by (HLV39_RS04235 or HLV39_RS09980 or HLV39_RS10095 or HLV39_RS11610) and HLV39_RS10280.
- MNXM730929 -> H2O + MNXM1706 in the cytosol_14. MNXR100826_c14, no gene assigned.
- H2O + MNXM1706 -> MNXM741109 in the cytosol_14. MNXR100827_c14_r, encoded by HLV39_RS12780.
- MNXM8 + MNXM741109 -> MNXM1 + MNXM10 + MNXM1602 in the cytosol_14. MNXR100878_c14, encoded by HLV39_RS12990.
- MNXM1 + MNXM10 + MNXM733010 -> 2 H2O + MNXM8 + MNXM848 in the cytosol_14. MNXR145234_c14_r, encoded by HLV39_RS09960.
- 2 H2O + MNXM8 + MNXM848 -> MNXM1 + MNXM10 + MNXM733010 in the cytosol_14. MNXR145234_c14, encoded by HLV39_RS11965.
- 2 MNXM1 + MNXM10 + MNXM1107209 -> H2O + MNXM8 + MNXM1174 in the cytosol_14. MNXR192167_c14_r, encoded by (HLV39_RS04235 or HLV39_RS09980 or HLV39_RS10095 or HLV39_RS11610) and HLV39_RS10280.
- H2O + MNXM8 + MNXM1174 -> 2 MNXM1 + MNXM10 + MNXM1107209 in the cytosol_14. MNXR192167_c14, encoded by HLV39_RS08085.
- MNXM1 + MNXM10 + MNXM3794 -> MNXM8 + MNXM2673 in the cytosol_14. MNXR109041_c14_r, encoded by (HLV39_RS04230 or HLV39_RS05650 or HLV39_RS10110 or HLV39_RS09930 or HLV39_RS09985 or HLV39_RS10090 or HLV39_RS10300 or HLV39_RS11605 or HLV39_RS12770 or HLV39_RS12785) and HLV39_RS09560.
- MNXM8 + MNXM2673 -> MNXM1 + MNXM10 + MNXM3794 in the cytosol_14. MNXR109041_c14, encoded by (HLV39_RS04230 or HLV39_RS05650 or HLV39_RS10110 or HLV39_RS09930 or HLV39_RS09985 or HLV39_RS10090 or HLV39_RS10300 or HLV39_RS11605 or HLV39_RS12770 or HLV39_RS12785) and HLV39_RS09560.
- MNXM1 + MNXM10 + MNXM1104713 -> MNXM8 + MNXM1106166 in the cytosol_14. MNXR192518_c14_r, encoded by HLV39_RS02510 or HLV39_RS06885 or HLV39_RS07255 or HLV39_RS07260 or HLV39_RS08525 or HLV39_RS09925 or HLV39_RS10085.
- MNXM1106166 -> H2O + MNXM1104633 in the cytosol_14. MNXR192055_c14, encoded by HLV39_RS02510 or HLV39_RS06885 or HLV39_RS07255 or HLV39_RS07260 or HLV39_RS08525 or HLV39_RS09925 or HLV39_RS10085.
- 2 H2O + MNXM8 + MNXM1105901 -> 3 MNXM1 + MNXM10 + MNXM1107695 in the cytosol_14. MNXR145020_c14, encoded by HLV39_RS08510 or HLV39_RS10280.
- MNXM1 + MNXM10 + MNXM1104685 -> MNXM8 + MNXM1104681 in the cytosol_14. MNXR188203_c14_r, encoded by (HLV39_RS04235 or HLV39_RS09980 or HLV39_RS10095 or HLV39_RS11610) and HLV39_RS10290.
- MNXM1104681 -> H2O + MNXM1104631 in the cytosol_14. MNXR153436_c14, encoded by HLV39_RS02575 or HLV39_RS10545.
- MNXM1105762 + MNXM1104631 -> MNXM1 + MNXM1105937 + MNXM1092836 in the cytosol_14. MNXR192175_c14_r, encoded by HLV39_RS00420 or HLV39_RS00495 or HLV39_RS05430 or HLV39_RS08530 or HLV39_RS12500 or HLV39_RS13475 or HLV39_RS13930.
- H2O + MNXM1092836 -> MNXM1 + MNXM727276 + MNXM1043 in the cytosol_14. MNXR190980_c14, encoded by HLV39_RS04510.
- MNXM3 + MNXM727276 + MNXM1043 -> MNXM1 + MNXM11 + MNXM728294 + MNXM1092836 in the cytosol_14. MNXR190996_c14, encoded by HLV39_RS14165.
- MNXM735438 + MNXM1092836 -> MNXM732620 + MNXM1104631 in the cytosol_14. MNXR151473_c14, encoded by HLV39_RS03115.
- MNXM732620 + MNXM729800 -> 2 H2O + MNXM736417 in the cytosol_14. MNXR103159_c14, encoded by HLV39_RS01040 or HLV39_RS13785.
- MNXM8 + MNXM736417 + MNXM726899 -> MNXM1 + MNXM10 + MNXM1854 in the cytosol_14. MNXR109469_c14, encoded by HLV39_RS13125.
- MNXM1 + MNXM10 + MNXM1104699 -> MNXM8 + MNXM1104721 in the cytosol_14. MNXR188200_c14_r, encoded by HLV39_RS00420 or HLV39_RS00495 or HLV39_RS05430 or HLV39_RS08530 or HLV39_RS12500 or HLV39_RS13475 or HLV39_RS13930.
- MNXM8 + MNXM1104721 -> MNXM1 + MNXM10 + MNXM1104699 in the cytosol_14. MNXR188200_c14, encoded by (HLV39_RS04230 or HLV39_RS05650 or HLV39_RS10110 or HLV39_RS09930 or HLV39_RS09985 or HLV39_RS10090 or HLV39_RS10300 or HLV39_RS11605 or HLV39_RS12770 or HLV39_RS12785) and HLV39_RS09560.
- MNXM1 + MNXM10 + MNXM1174 -> MNXM8 + MNXM1103845 in the cytosol_14. MNXR189056_c14_r, encoded by HLV39_RS03115.
- H2O + MNXM8 + MNXM940 -> 2 MNXM1 + MNXM10 + MNXM738927 in the cytosol_14. MNXR104876_c14, encoded by HLV39_RS04985.
- MNXM1 + MNXM10 + MNXM1104147 -> MNXM8 + MNXM1104176 in the cytosol_14. MNXR109134_c14_r, encoded by HLV39_RS03115.
- MNXM8 + MNXM1104176 -> MNXM1 + MNXM10 + MNXM1104147 in the cytosol_14. MNXR109134_c14, encoded by HLV39_RS00420 or HLV39_RS00495 or HLV39_RS01365 or HLV39_RS05430 or HLV39_RS06605 or HLV39_RS08530 or HLV39_RS12500 or HLV39_RS13475 or HLV39_RS13930 or HLV39_RS14040.
- MNXM1 + MNXM10 + MNXM1104105 -> MNXM8 + MNXM1106013 in the cytosol_14. MNXR189058_c14_r, encoded by HLV39_RS11630.
- MNXM8 + MNXM1106013 -> MNXM1 + MNXM10 + MNXM1104105 in the cytosol_14. MNXR189058_c14, encoded by (HLV39_RS00885 and (HLV39_RS00625 or HLV39_RS00220 or HLV39_RS00340 or HLV39_RS00420 or HLV39_RS00495 or HLV39_RS01365 or HLV39_RS01460 or HLV39_RS04230 or HLV39_RS03115 or HLV39_RS04350 or HLV39_RS05045 or HLV39_RS05650 or HLV39_RS05430 or HLV39_RS06440 or HLV39_RS06605 or HLV39_RS08530 or HLV39_RS08920 or HLV39_RS08745 or HLV39_RS09070 or HLV39_RS10125 or HLV39_RS10110 or HLV39_RS09985 or HLV39_RS09990 or HLV39_RS10300 or HLV39_RS11605 or HLV39_RS12125 or HLV39_RS12785 or HLV39_RS12500 or HLV39_RS14070 or HLV39_RS13335 or HLV39_RS13475 or HLV39_RS13930 or HLV39_RS13935 or HLV39_RS13470 or HLV39_RS14310 or HLV39_RS15500 or HLV39_RS15580) and HLV39_RS04195 and (HLV39_RS03045 or HLV39_RS05950 or HLV39_RS08645 or HLV39_RS13180) and HLV39_RS05965 and HLV39_RS05580) or HLV39_RS08960.
- MNXM1 + MNXM10 + MNXM1633 -> MNXM8 + MNXM2931 in the cytosol_14. MNXR94833_c14_r, encoded by HLV39_RS00420 or HLV39_RS00495 or HLV39_RS05430 or HLV39_RS08530 or HLV39_RS12500 or HLV39_RS13475 or HLV39_RS13930.
- MNXM8 + MNXM2931 -> MNXM1 + MNXM10 + MNXM1633 in the cytosol_14. MNXR94833_c14, encoded by HLV39_RS07315.
- 2 MNXM1 + MNXM10 + MNXM3473 -> H2O + MNXM8 + MNXM1633 in the cytosol_14. MNXR94840_c14_r, encoded by HLV39_RS13010.
- H2O + MNXM8 + MNXM1633 -> 2 MNXM1 + MNXM10 + MNXM3473 in the cytosol_14. MNXR94840_c14, encoded by HLV39_RS07315 and HLV39_RS07320 and HLV39_RS08465.
- 2 MNXM1 + MNXM10 + MNXM3287 -> H2O + MNXM8 + MNXM4183 in the cytosol_14. MNXR94912_c14_r, encoded by HLV39_RS01785.
- H2O + MNXM8 + MNXM4183 -> 2 MNXM1 + MNXM10 + MNXM3287 in the cytosol_14. MNXR94912_c14, encoded by HLV39_RS06130.
- 2 MNXM1 + MNXM10 + MNXM730643 -> H2O + MNXM8 + MNXM730543 in the cytosol_14. MNXR94928_c14_r, encoded by HLV39_RS00420 or HLV39_RS00495 or HLV39_RS01365 or HLV39_RS05430 or HLV39_RS06605 or HLV39_RS08530 or HLV39_RS12500 or HLV39_RS13475 or HLV39_RS13930 or HLV39_RS14040.
- H2O + MNXM8 + MNXM730543 -> 2 MNXM1 + MNXM10 + MNXM730643 in the cytosol_14. MNXR94928_c14, encoded by HLV39_RS03115.
- 2 MNXM1 + MNXM10 + MNXM732179 -> H2O + MNXM8 + MNXM1057 in the cytosol_14. MNXR149018_c14_r, encoded by HLV39_RS15715.
- H2O + MNXM8 + MNXM1057 -> 2 MNXM1 + MNXM10 + MNXM732179 in the cytosol_14. MNXR149018_c14, encoded by HLV39_RS00520.
- 2 MNXM1 + MNXM10 + MNXM91418 -> H2O + MNXM8 + MNXM5416 in the cytosol_14. MNXR101326_c14_r, encoded by HLV39_RS10730.
- H2O + MNXM8 + MNXM5416 -> 2 MNXM1 + MNXM10 + MNXM91418 in the cytosol_14. MNXR101326_c14, encoded by HLV39_RS13650.
- 2 MNXM1 + MNXM10 + MNXM1757 -> H2O + MNXM8 + MNXM1763 in the cytosol_14. MNXR104368_c14_r, encoded by HLV39_RS00420 or HLV39_RS00495 or HLV39_RS01365 or HLV39_RS05430 or HLV39_RS06605 or HLV39_RS08530 or HLV39_RS12500 or HLV39_RS13475 or HLV39_RS13930.
- MNXM741173 + MNXM1763 -> MNXM20 + MNXM1152 in the cytosol_14. MNXR104477_c14_r, encoded by HLV39_RS00420 or HLV39_RS00495 or HLV39_RS06690 or HLV39_RS08530 or HLV39_RS12500 or HLV39_RS13930.
- MNXM20 + MNXM713 -> MNXM741173 + MNXM594 in the cytosol_14. MNXR95161_c14, encoded by HLV39_RS00420 or HLV39_RS00495 or HLV39_RS05430 or HLV39_RS08530 or HLV39_RS12500 or HLV39_RS13475 or HLV39_RS13930.
- MNXM741173 + MNXM594 -> MNXM20 + MNXM713 in the cytosol_14. MNXR95161_c14_r, encoded by HLV39_RS04180.
- MNXM20 + MNXM1108289 -> MNXM741173 + MNXM2484 in the cytosol_14. MNXR147724_c14, encoded by HLV39_RS01040 or HLV39_RS13785.
- MNXM741173 + MNXM2484 -> MNXM20 + MNXM1108289 in the cytosol_14. MNXR147724_c14_r, encoded by HLV39_RS14070.
- MNXM20 + MNXM730546 -> MNXM741173 + MNXM10318 in the cytosol_14. MNXR151806_c14, encoded by HLV39_RS12985.
- MNXM741173 + MNXM10318 -> MNXM20 + MNXM730546 in the cytosol_14. MNXR151806_c14_r, encoded by HLV39_RS08510 or HLV39_RS10280.
- MNXM735438 + MNXM20 + MNXM1106012 -> MNXM13 + MNXM25 + MNXM1106064 in the cytosol_14. MNXR192118_c14, encoded by HLV39_RS00190.
- MNXM20 + MNXM1482 -> MNXM741173 + MNXM1456 in the cytosol_14. MNXR95852_c14, encoded by HLV39_RS16100 or HLV39_RS14920.
- MNXM741173 + MNXM1456 -> MNXM20 + MNXM1482 in the cytosol_14. MNXR95852_c14_r, encoded by HLV39_RS10850.
- H2O + MNXM1482 -> MNXM9 + MNXM1281 in the cytosol_14. MNXR100642_c14, encoded by HLV39_RS14275.
- MNXM9 + MNXM1365 -> MNXM73 + MNXM1265 in the cytosol_14. MNXR103226_c14_r, encoded by HLV39_RS00420 or HLV39_RS00495 or HLV39_RS01365 or HLV39_RS05430 or HLV39_RS06605 or HLV39_RS08530 or HLV39_RS12500 or HLV39_RS13475 or HLV39_RS13930 or HLV39_RS14040.
- H2O + MNXM73 + MNXM1105881 -> MNXM9 + MNXM1106046 in the cytosol_14. MNXR152791_c14, encoded by HLV39_RS11155.
- MNXM9 + MNXM1802 -> H2O + MNXM759 in the cytosol_14. MNXR95024_c14_r, encoded by HLV39_RS00420 or HLV39_RS00495 or HLV39_RS01090 or HLV39_RS05430 or HLV39_RS08530 or HLV39_RS12500 or HLV39_RS13475 or HLV39_RS13930.
- MNXM20 + MNXM759 -> MNXM741173 + MNXM1514 in the cytosol_14. MNXR102169_c14, encoded by HLV39_RS01365 or HLV39_RS08530 or HLV39_RS12500 or HLV39_RS13475 or HLV39_RS13930.
- MNXM741173 + MNXM1514 -> MNXM20 + MNXM759 in the cytosol_14. MNXR102169_c14_r, encoded by HLV39_RS00420 or HLV39_RS00495 or HLV39_RS01365 or HLV39_RS05430 or HLV39_RS06605 or HLV39_RS08530 or HLV39_RS12500 or HLV39_RS13475 or HLV39_RS13930 or HLV39_RS14040.
- MNXM735438 + MNXM20 + MNXM1106019 -> MNXM13 + MNXM25 + MNXM1105860 in the cytosol_14. MNXR148374_c14, encoded by HLV39_RS04780.
- MNXM20 + MNXM1094062 -> MNXM741173 + MNXM541 in the cytosol_14. MNXR162393_c14, encoded by HLV39_RS07915.
- MNXM741173 + MNXM541 -> MNXM20 + MNXM1094062 in the cytosol_14. MNXR162393_c14_r, encoded by HLV39_RS00420 or HLV39_RS00495 or HLV39_RS01365 or HLV39_RS05430 or HLV39_RS08530 or HLV39_RS12500 or HLV39_RS13475 or HLV39_RS13930.
- H2O + MNXM1094062 -> MNXM9 + MNXM737787 in the cytosol_14. MNXR162386_c14, encoded by HLV39_RS08380.
- MNXM737787 -> MNXM23 + MNXM729302 in the cytosol_14. MNXR146410_c14, encoded by (HLV39_RS00210 and HLV39_RS00215 and HLV39_RS05570) or HLV39_RS02730.
- MNXM3 + MNXM737787 + MNXM91028 -> 2 MNXM1 + MNXM11 + MNXM728294 + MNXM741353 in the cytosol_14. MNXR146418_c14, encoded by HLV39_RS03180.
- 2 MNXM1 + MNXM738702 + MNXM645 -> MNXM5 + H2O + MNXM1401 in the cytosol_14. MNXR94839_c14_r, encoded by HLV39_RS04345.
- MNXM1 + MNXM738702 + MNXM729361 -> MNXM5 + MNXM732651 in the cytosol_14. MNXR108148_c14_r, encoded by HLV39_RS02510 or HLV39_RS06885 or HLV39_RS07255 or HLV39_RS07260 or HLV39_RS08525 or HLV39_RS09925 or HLV39_RS10085.
- MNXM1 + MNXM738702 + MNXM1384 -> MNXM9 + MNXM5 + MNXM1062 in the cytosol_14. MNXR95530_c14_r, encoded by (HLV39_RS04230 or HLV39_RS05650 or HLV39_RS10110 or HLV39_RS09930 or HLV39_RS09985 or HLV39_RS10090 or HLV39_RS10300 or HLV39_RS11605 or HLV39_RS12770 or HLV39_RS12785) and HLV39_RS09560.
- MNXM1 + MNXM40333 + MNXM9 + MNXM732402 -> MNXM3 + MNXM60 + MNXM90987 in the cytosol_14. MNXR148205_c14_r, encoded by HLV39_RS02575 or HLV39_RS10545.
- MNXM3 + MNXM730 -> MNXM40333 + MNXM1384 in the cytosol_14. MNXR95256_c14, encoded by HLV39_RS03085 and HLV39_RS03080.
- MNXM40333 + MNXM1108073 -> MNXM3 + MNXM727604 in the cytosol_14. MNXR191159_c14_r, encoded by HLV39_RS04745 or HLV39_RS12020.
- MNXM3 + MNXM529 + MNXM741612 -> MNXM1446 + MNXM1 + MNXM40333 + MNXM9 in the cytosol_14. MNXR147821_c14, encoded by HLV39_RS07990.
- MNXM1 + MNXM1104661 -> MNXM1103969 in the cytosol_14. MNXR190888_c14_r, encoded by HLV39_RS02575 or HLV39_RS10545 or HLV39_RS13935.
- MNXM1103969 -> MNXM1 + MNXM1104661 in the cytosol_14. MNXR190888_c14, encoded by HLV39_RS12780.
- H2O + MNXM1104661 -> MNXM1104711 in the cytosol_14. MNXR153439_c14_r, encoded by HLV39_RS14470.
- MNXM8 + MNXM1104711 -> MNXM1 + MNXM10 + MNXM1104695 in the cytosol_14. MNXR188205_c14, encoded by HLV39_RS03115 or HLV39_RS08745 or HLV39_RS13335.
- 2 MNXM1 + MNXM10 + MNXM2083 -> H2O + MNXM8 + MNXM1527 in the cytosol_14. MNXR101805_c14_r, encoded by HLV39_RS01365 or HLV39_RS08530 or HLV39_RS12500 or HLV39_RS13475 or HLV39_RS13930.
- H2O + MNXM8 + MNXM1527 -> 2 MNXM1 + MNXM10 + MNXM2083 in the cytosol_14. MNXR101805_c14, encoded by HLV39_RS07730.
- MNXM1 + MNXM10 + MNXM5879 -> MNXM8 + MNXM5878 in the cytosol_14. MNXR109408_c14_r, encoded by HLV39_RS13935.
- MNXM8 + MNXM5878 -> MNXM1 + MNXM10 + MNXM5879 in the cytosol_14. MNXR109408_c14, encoded by HLV39_RS05440.
- 2 MNXM1 + MNXM10 + MNXM4764 -> H2O + MNXM8 + MNXM5879 in the cytosol_14. MNXR109411_c14_r, encoded by HLV39_RS13935.
- H2O + MNXM8 + MNXM5879 -> 2 MNXM1 + MNXM10 + MNXM4764 in the cytosol_14. MNXR109411_c14, encoded by HLV39_RS05450.
- MNXM1 + MNXM10 + MNXM2194 -> MNXM8 + MNXM3180 in the cytosol_14. MNXR109444_c14_r, encoded by HLV39_RS00420 or HLV39_RS00495 or HLV39_RS01365 or HLV39_RS05430 or HLV39_RS06605 or HLV39_RS08530 or HLV39_RS12500 or HLV39_RS13475 or HLV39_RS13930.
- MNXM8 + MNXM3180 -> MNXM1 + MNXM10 + MNXM2194 in the cytosol_14. MNXR109444_c14, encoded by HLV39_RS04230 or HLV39_RS09985 or HLV39_RS10300 or HLV39_RS11605.
- 2 MNXM1 + MNXM10 + MNXM2088 -> H2O + MNXM8 + MNXM2194 in the cytosol_14. MNXR109445_c14_r, encoded by HLV39_RS13125.
- H2O + MNXM8 + MNXM2194 -> 2 MNXM1 + MNXM10 + MNXM2088 in the cytosol_14. MNXR109445_c14, encoded by HLV39_RS02425.
- MNXM1 + MNXM10 + MNXM4077 -> MNXM8 + MNXM3500 in the cytosol_14. MNXR95030_c14_r, encoded by HLV39_RS13125.
- MNXM8 + MNXM3500 -> MNXM1 + MNXM10 + MNXM4077 in the cytosol_14. MNXR95030_c14, no gene assigned.
- 2 MNXM1 + MNXM10 + MNXM1468 -> H2O + MNXM8 + MNXM1816 in the cytosol_14. MNXR109457_c14_r, encoded by HLV39_RS13125.
- H2O + MNXM8 + MNXM1816 -> 2 MNXM1 + MNXM10 + MNXM1468 in the cytosol_14. MNXR109457_c14, encoded by HLV39_RS13935.